# Biosynthesis of secondary metabolites - Streptomyces qaidamensis (part 2 of 3)
KEGG pathway stsi01110
Organism: Streptomyces qaidamensis (Prokaryotes > Bacteria > Actinomycetota > Streptomyces)
Projected from a reference pathway through KEGG orthologs, so not all of it need apply to this organism.

## Ergothioneine biosynthesis, bacteria, histidine => ergothioneine (module M01062, partly present)
Step 3: gamma-L-Glutamyl-L-cysteine + Hercynine => gamma-L-Glutamyl-S-(hercyn-2-yl)-L-cysteine S-oxide. Hercynine + gamma-L-Glutamyl-L-cysteine + Oxygen <=> gamma-L-Glutamyl-S-(hercyn-2-yl)-L-cysteine S-oxide + H2O (R11013, EC 1.14.99.50). Catalysed by gamma-glutamyl hercynylcysteine S-oxide synthase: A4E84_35870.
Step 4: gamma-L-Glutamyl-S-(hercyn-2-yl)-L-cysteine S-oxide => S-(Hercyn-2-yl)-L-cysteine S-oxide. gamma-L-Glutamyl-S-(hercyn-2-yl)-L-cysteine S-oxide + H2O <=> S-(Hercyn-2-yl)-L-cysteine S-oxide + L-Glutamate (R11021, EC 3.5.1.118). Catalysed by gamma-glutamyl hercynylcysteine S-oxide hydrolase: A4E84_35865.
Step 5: S-(Hercyn-2-yl)-L-cysteine S-oxide => Ergothioneine. Reaction R11023. No gene is listed for this step.

## Grixazone biosynthesis, aspartate 4-semialdehyde => grixazone B (module M00905, partly present)
Step 1: L-Aspartate 4-semialdehyde => 2-Amino-4,5-dihydroxy-6-oxo-7-(phosphooxy)heptanoate. 2-Amino-4,5-dihydroxy-6-oxo-7-(phosphooxy)heptanoate <=> Glycerone phosphate + L-Aspartate 4-semialdehyde (R10673, EC 4.1.2.56). Catalysed by 2-amino-4,5-dihydroxy-6-oxo-7-(phosphooxy)heptanoate synthase: A4E84_17120.
Step 2: 2-Amino-4,5-dihydroxy-6-oxo-7-(phosphooxy)heptanoate <=> 3-Amino-4-hydroxybenzoate. 2-Amino-4,5-dihydroxy-6-oxo-7-(phosphooxy)heptanoate <=> 3-Amino-4-hydroxybenzoate + Orthophosphate + 2 H2O (R10469, EC 4.1.99.20). Catalysed by 3-amino-4-hydroxybenzoic acid synthase: A4E84_17115.
Step 3: 3-Amino-4-hydroxybenzoate <=> Grixazone B. Reaction R10720. No gene is listed for this step.

## Zeaxanthin biosynthesis, lycopene => beta-carotene => zeaxanthin (module M01045, partly present)
Step 1: Lycopene <=> gamma-Carotene (R05341, EC 5.5.1.19). Catalysed by lycopene beta-cyclase: A4E84_26090.
Step 2: gamma-Carotene <=> beta-Carotene (R03824, EC 5.5.1.19). Catalysed by lycopene beta-cyclase: A4E84_26090.
Step 3: beta-Carotene <=> beta-Cryptoxanthin. Reaction R07558. No gene is listed for this step.
Step 4: beta-Cryptoxanthin <=> Zeaxanthin. Reaction R07559. No gene is listed for this step.

## Further reactions
- 3-Oxo-OPC8-CoA <=> OPC6-CoA. OPC6-CoA + Acetyl-CoA <=> CoA + 3-Oxo-OPC8-CoA (R07891, EC 2.3.1.16). Catalysed by acetyl-CoA acyltransferase: A4E84_00840, A4E84_12140, A4E84_06445, A4E84_30880.
- 3-Oxo-OPC6-CoA <=> OPC4-CoA. OPC4-CoA + Acetyl-CoA <=> CoA + 3-Oxo-OPC6-CoA (R07895, EC 2.3.1.16). Catalysed by acetyl-CoA acyltransferase: A4E84_00840, A4E84_12140, A4E84_06445, A4E84_30880.
- 3-Oxo-OPC4-CoA <=> (+)-7-Isojasmonic acid CoA. (+)-7-Isojasmonic acid CoA + Acetyl-CoA <=> CoA + 3-Oxo-OPC4-CoA (R07899, EC 2.3.1.16). Catalysed by acetyl-CoA acyltransferase: A4E84_00840, A4E84_12140, A4E84_06445, A4E84_30880.
- 2-Methyl-6-phytylquinol <=> 2,3-Dimethyl-5-phytylquinol. 2-Methyl-6-phytylquinol + S-Adenosyl-L-methionine <=> 2,3-Dimethyl-5-phytylquinol + S-Adenosyl-L-homocysteine (R07501, EC 2.1.1.295). Catalysed by MPBQ/MSBQ methyltransferase: A4E84_00975.
- 6-Geranylgeranyl-2-methylbenzene-1,4-diol <=> 6-Geranylgeranyl-2,3-dimethylbenzene-1,4-diol. S-Adenosyl-L-methionine + 6-Geranylgeranyl-2-methylbenzene-1,4-diol <=> S-Adenosyl-L-homocysteine + 6-Geranylgeranyl-2,3-dimethylbenzene-1,4-diol (R10710, EC 2.1.1.295). Catalysed by MPBQ/MSBQ methyltransferase: A4E84_00975.
- Acetyl-CoA <=> Acetoacetyl-CoA. 2 Acetyl-CoA <=> CoA + Acetoacetyl-CoA (R00238, EC 2.3.1.16, 2.3.1.9). Catalysed by acetyl-CoA C-acetyltransferase: A4E84_00840, A4E84_02685, A4E84_12140, A4E84_16200, A4E84_23425, A4E84_27560, A4E84_34600; acetyl-CoA acyltransferase: A4E84_00840, A4E84_12140, A4E84_06445, A4E84_30880.
- trans-Anhydromevalonate 5-phosphate <=> Isopentenyl phosphate. trans-Anhydromevalonate 5-phosphate <=> Isopentenyl phosphate + CO2 (R12895, EC 4.1.1.126). Catalysed by flavin prenyltransferase: A4E84_23375.
- Chorismate <=> 2-Amino-2-deoxyisochorismate. 2-Amino-2-deoxyisochorismate + L-Glutamate <=> Chorismate + L-Glutamine (R08956, EC 2.6.1.86). Catalysed by 2-amino-4-deoxychorismate synthase: A4E84_10935.
- 2-Phosphoglycolate <=> Glycolate. 2-Phosphoglycolate + H2O <=> Glycolate + Orthophosphate (R01334, EC 3.1.3.18). Catalysed by phosphoglycolate phosphatase: A4E84_17915, A4E84_18500.
- Glycolate + Oxygen <=> Glyoxylate + Hydrogen peroxide (R00475, EC 1.1.3.15). Catalysed by glycolate dehydrogenase FAD-linked subunit: A4E84_15380.
- Hydrogen peroxide <=> Oxygen. 2 Hydrogen peroxide <=> Oxygen + 2 H2O (R00009, EC 1.11.1.6). Catalysed by catalase: A4E84_01910, A4E84_26710, A4E84_32065, A4E84_39490.
- Glyoxylate + L-Glutamate <=> 2-Oxoglutarate + Glycine. Glycine + 2-Oxoglutarate <=> Glyoxylate + L-Glutamate (R00372, EC 2.6.1.-). Catalysed by 2-aminoadipate transaminase: A4E84_23110.
- Glycine <=> L-Serine. 5,10-Methylenetetrahydrofolate + Glycine + H2O <=> Tetrahydrofolate + L-Serine (R00945, EC 2.1.2.1). Catalysed by glycine hydroxymethyltransferase: A4E84_25030, A4E84_27390, A4E84_27970, A4E84_39345.
- Glycine <=> Ammonia. Glycine + Tetrahydrofolate + NAD+ <=> 5,10-Methylenetetrahydrofolate + Ammonia + CO2 + NADH + H+ (R01221, EC 1.4.1.27). Catalysed by glycine cleavage system P protein (glycine dehydrogenase): A4E84_06745; dihydrolipoyl dehydrogenase: A4E84_11285, A4E84_31260; glycine cleavage system T protein (aminomethyltransferase): A4E84_27980; glycine cleavage system H protein: A4E84_27975.
- Demethylmenaquinol <=> Menaquinol. Demethylmenaquinol + S-Adenosyl-L-methionine <=> Menaquinol + S-Adenosyl-L-homocysteine (R09736, EC 2.1.1.163). Catalysed by demethylmenaquinone methyltransferase / 2-methoxy-6-polyprenyl-1,4-benzoquinol methylase: A4E84_23675.
- 4-Hydroxybenzoate + all-trans-Polyprenyl diphosphate <=> 4-Hydroxy-3-polyprenylbenzoate. all-trans-Polyprenyl diphosphate + 4-Hydroxybenzoate <=> 4-Hydroxy-3-polyprenylbenzoate + Diphosphate (R05000, EC 2.5.1.39). Catalysed by 4-hydroxybenzoate polyprenyltransferase: ubiA (A4E84_23365).
- 4-Hydroxy-3-polyprenylbenzoate <=> 2-Polyprenylphenol. 2-Polyprenylphenol + CO2 <=> 4-Hydroxy-3-polyprenylbenzoate (R04985, EC 4.1.1.98). Catalysed by 4-hydroxy-3-polyprenylbenzoate decarboxylase: A4E84_23360; flavin prenyltransferase: A4E84_23375.
- 2-Methoxy-6-all-trans-polyprenyl-1,4-benzoquinol <=> 5-Methoxy-2-methyl-3-(all-trans-polyprenyl)benzene-1,4-diol. S-Adenosyl-L-methionine + 2-Methoxy-6-all-trans-polyprenyl-1,4-benzoquinol <=> S-Adenosyl-L-homocysteine + 5-Methoxy-2-methyl-3-(all-trans-polyprenyl)benzene-1,4-diol (R09737, EC 2.1.1.201). Catalysed by demethylmenaquinone methyltransferase / 2-methoxy-6-polyprenyl-1,4-benzoquinol methylase: A4E84_23675.
- Pretetramid <=> 6-Methylpretetramide. S-Adenosyl-L-methionine + Pretetramid <=> S-Adenosyl-L-homocysteine + 6-Methylpretetramide (R09189, EC 2.1.1.-). Catalysed by C-methyltransferase: A4E84_27845.
- D-Fructose 6-phosphate <=> D-Mannose 6-phosphate. D-Mannose 6-phosphate <=> D-Fructose 6-phosphate (R00772, EC 5.3.1.8). Catalysed by mannose-6-phosphate isomerase: A4E84_15900, A4E84_30685.
- D-Mannose 6-phosphate <=> D-Mannose 1-phosphate (R01818, EC 5.4.2.8). Catalysed by phosphomannomutase: manB (A4E84_15910), A4E84_25395; mannose-1-phosphate guanylyltransferase / phosphomannomutase: A4E84_06795.
- D-Mannose 1-phosphate <=> GDP-mannose. GTP + D-Mannose 1-phosphate <=> Diphosphate + GDP-mannose (R00885, EC 2.7.7.13). Catalysed by mannose-1-phosphate guanylyltransferase: A4E84_15965; mannose-1-phosphate guanylyltransferase / phosphomannomutase: A4E84_06795.
- L-Galactose <=> L-Galactono-1,4-lactone. L-Galactose + NAD+ <=> L-Galactono-1,4-lactone + NADH + H+ (R07675, EC 1.1.1.122). Catalysed by D-threo-aldose 1-dehydrogenase: A4E84_35635.
- Anthranilate <=> Anthraniloyl-CoA. ATP + Anthranilate + CoA <=> AMP + Diphosphate + Anthraniloyl-CoA (R00982, EC 6.2.1.32). Catalysed by 2-aminobenzoate-CoA ligase: A4E84_30605.
- Anthraniloyl-CoA <=> 2-Methylquinolin-4-ol. Anthraniloyl-CoA + 2 Malonyl-CoA <=> 2-Methylquinolin-4-ol + 3 CO2 + 3 CoA (R12049, EC 2.3.1.-). Catalysed by acyl carrier protein: A4E84_03145, A4E84_12450.
- Indoleglycerol phosphate <=> Indole. Indoleglycerol phosphate <=> Indole + D-Glyceraldehyde 3-phosphate (R02340, EC 4.2.1.20). Catalysed by tryptophan synthase alpha chain: A4E84_10530; tryptophan synthase beta chain: A4E84_10535; tryptophan synthase beta chain: A4E84_01225.
- L-Methionine <=> S-Adenosyl-L-methionine. Orthophosphate + Diphosphate + S-Adenosyl-L-methionine <=> ATP + L-Methionine + H2O (R00177, EC 2.5.1.6). Catalysed by S-adenosylmethionine synthetase: A4E84_07230.
- L-4-Hydroxyphenylglycine + L-Arginine + L-Serine <=> Nocardicin G. 5 ATP + 3 L-4-Hydroxyphenylglycine + L-Arginine + L-Serine + H2O <=> 5 AMP + 5 Diphosphate + Nocardicin G + L-4-Hydroxyphenylglycyl-L-arginine (R10880). Catalysed by MbtH protein: A4E84_04325, A4E84_22065, A4E84_32745, A4E84_35390.
- O-Phospho-L-serine <=> N-[(2S)-2-Amino-2-carboxyethyl]-L-glutamate. O-Phospho-L-serine + L-Glutamate <=> N-[(2S)-2-Amino-2-carboxyethyl]-L-glutamate + Orthophosphate (R11705, EC 2.5.1.140). Catalysed by N-(2-amino-2-carboxyethyl)-L-glutamate synthase: A4E84_04215, A4E84_22055.
- L-Aspartate <=> (2S)-2-Nitrobutanedioate. L-Aspartate + 3 NADPH + 3 H+ + 3 Oxygen <=> (2S)-2-Nitrobutanedioate + 3 NADP+ + 4 H2O (R12907, EC 1.14.13.248). Catalysed by L-aspartate N-monooxygenase (nitrosuccinate-forming): A4E84_12240.
- 2-Hydroxy-5-methyl-1-naphthoate <=> 2,7-Dihydroxy-5-methyl-1-naphthoate. 2-Hydroxy-5-methyl-1-naphthoate + 2 Reduced ferredoxin + 2 H+ + Oxygen <=> 2,7-Dihydroxy-5-methyl-1-naphthoate + 2 Oxidized ferredoxin + H2O (R10796, EC 1.14.15.31). Catalysed by 2-hydroxy-5-methyl-1-naphthoate 7-hydroxylase: A4E84_01955, A4E84_20615.
- (S)-beta-Tyrosyl-[pcp] <=> (S)-3-Chloro-beta-tyrosyl-[pcp]. (S)-beta-Tyrosyl-[pcp] + FADH2 + Cl- + Oxygen + H+ <=> (S)-3-Chloro-beta-tyrosyl-[pcp] + FAD + 2 H2O (R11368, EC 1.14.19.-). Catalysed by flavin reductase: A4E84_30335.
- L-Lysine <=> N6-Hydroxy-L-lysine. L-Lysine + Oxygen + NADPH + H+ <=> N6-Hydroxy-L-lysine + NADP+ + H2O (R00448, EC 1.14.13.59). Catalysed by lysine N6-hydroxylase: A4E84_35470.
- delta-Carotene <=> alpha-Carotene (R06962, EC 5.5.1.19). Catalysed by lycopene beta-cyclase: A4E84_26090.
- (R)-2-Aza-beta-tyrosyl-[pcp] <=> (R)-2-Aza-3-chloro-beta-tyrosyl-[pcp]. (R)-2-Aza-beta-tyrosyl-[pcp] + FADH2 + Cl- + Oxygen + H+ <=> (R)-2-Aza-3-chloro-beta-tyrosyl-[pcp] + FAD + 2 H2O (R11393, EC 1.14.19.-). Catalysed by flavin reductase: A4E84_30335.
- Fe-coproporphyrin III <=> Heme. Fe-coproporphyrin III + 2 Hydrogen peroxide <=> Heme + 2 CO2 + 4 H2O (R11522, EC 1.3.98.5). Catalysed by hydrogen peroxide-dependent heme synthase: A4E84_30960.
- L-Arogenate <=> L-Phenylalanine. L-Arogenate <=> L-Phenylalanine + H2O + CO2 (R00691, EC 4.2.1.51). Catalysed by prephenate dehydratase: A4E84_19710.
- O-Acetyl-L-serine + Hydrogen sulfide <=> L-Cysteine. O-Acetyl-L-serine + Hydrogen sulfide <=> L-Cysteine + Acetate (R00897, EC 2.5.1.47). Catalysed by cysteine synthase: A4E84_04560.
- 2-Methyl-6-solanyl-1,4-benzoquinol <=> Plastoquinol-9. S-Adenosyl-L-methionine + 2-Methyl-6-solanyl-1,4-benzoquinol <=> S-Adenosyl-L-homocysteine + Plastoquinol-9 (R10709, EC 2.1.1.295). Catalysed by MPBQ/MSBQ methyltransferase: A4E84_00975.
- 3-Dehydroshikimate <=> 3,4-Dihydroxybenzoate. 3-Dehydroshikimate <=> 3,4-Dihydroxybenzoate + H2O (R01627, EC 4.2.1.118). Catalysed by 3-dehydroshikimate dehydratase: A4E84_34065.
- trans,trans-Farnesyl diphosphate <=> di-trans,poly-cis-Undecaprenyl diphosphate. trans,trans-Farnesyl diphosphate + 8 Isopentenyl diphosphate <=> di-trans,poly-cis-Undecaprenyl diphosphate + 8 Diphosphate (R06447, EC 2.5.1.31). Catalysed by undecaprenyl diphosphate synthase: A4E84_13160.
- trans,trans-Farnesyl diphosphate <=> (1E,4S,5E,7R)-Germacra-1(10),5-dien-11-ol. trans,trans-Farnesyl diphosphate + H2O <=> (1E,4S,5E,7R)-Germacra-1(10),5-dien-11-ol + Diphosphate (R07647, EC 4.2.3.22). Catalysed by germacradienol/geosmin synthase: A4E84_31220.
- (1E,4S,5E,7R)-Germacra-1(10),5-dien-11-ol <=> Geosmin. (1E,4S,5E,7R)-Germacra-1(10),5-dien-11-ol + H2O <=> Geosmin + Acetone (R09487, EC 4.1.99.16). Catalysed by germacradienol/geosmin synthase: A4E84_31220.
- trans,trans-Farnesyl diphosphate <=> (+)-epi-Isozizaene. trans,trans-Farnesyl diphosphate <=> (+)-epi-Isozizaene + Diphosphate (R07830, EC 4.2.3.37). Catalysed by epi-isozizaene synthase: A4E84_26810.
- Links (+)-epi-Isozizaene and (5S)-Albaflavenol. (+)-epi-Isozizaene + 2 Reduced [2Fe-2S] ferredoxin + 2 H+ + Oxygen <=> (5S)-Albaflavenol + 2 Oxidized [2Fe-2S] ferredoxin + H2O (R08851, EC 1.14.15.39). Catalysed by epi-isozizaene 5-monooxygenase / beta-farnesene synthase: A4E84_26815.
- Links (5S)-Albaflavenol and Albaflavenone. (5S)-Albaflavenol + 2 Reduced [2Fe-2S] ferredoxin + 2 H+ + Oxygen <=> Albaflavenone + 2 Oxidized [2Fe-2S] ferredoxin + 2 H2O (R08852, EC 1.14.15.39). Catalysed by epi-isozizaene 5-monooxygenase / beta-farnesene synthase: A4E84_26815.
- Links (+)-epi-Isozizaene and (5R)-Albaflavenol. (+)-epi-Isozizaene + 2 Reduced [2Fe-2S] ferredoxin + 2 H+ + Oxygen <=> (5R)-Albaflavenol + 2 Oxidized [2Fe-2S] ferredoxin + H2O (R08853, EC 1.14.15.39). Catalysed by epi-isozizaene 5-monooxygenase / beta-farnesene synthase: A4E84_26815.
- Links (5R)-Albaflavenol and Albaflavenone. (5R)-Albaflavenol + 2 Reduced [2Fe-2S] ferredoxin + 2 H+ + Oxygen <=> Albaflavenone + 2 Oxidized [2Fe-2S] ferredoxin + 2 H2O (R08854, EC 1.14.15.39). Catalysed by epi-isozizaene 5-monooxygenase / beta-farnesene synthase: A4E84_26815.
- trans,trans-Farnesyl diphosphate <=> beta-Farnesene. trans,trans-Farnesyl diphosphate <=> beta-Farnesene + Diphosphate (R08695, EC 4.2.3.47). Catalysed by epi-isozizaene 5-monooxygenase / beta-farnesene synthase: A4E84_26815.
- Acyl-carrier protein + Malonyl-CoA <=> Malonyl-[acyl-carrier protein]. Malonyl-CoA + Acyl-carrier protein <=> CoA + Malonyl-[acyl-carrier protein] (R01626, EC 2.3.1.39). Catalysed by [acyl-carrier-protein] S-malonyltransferase: A4E84_12440.
- Ultra-long-chain mono-unsaturated trans-2-enoyl-[acyl-carrier protein] <=> Ultra-long-chain mono-unsaturated acyl-[acyl-carrier protein]. Ultra-long-chain mono-unsaturated acyl-[acyl-carrier protein] + NAD+ <=> Ultra-long-chain mono-unsaturated trans-2-enoyl-[acyl-carrier protein] + NADH + H+ (R13269, EC 1.3.1.118). Catalysed by meromycolic acid enoyl-[acyl-carrier protein] reductase: A4E84_09150.
- Ultra-long-chain di-unsaturated trans-2-enoyl-[acyl-carrier protein] <=> Ultra-long-chain di-unsaturated acyl-[acyl-carrier protein]. Ultra-long-chain di-unsaturated acyl-[acyl-carrier protein] + NAD+ <=> Ultra-long-chain di-unsaturated trans-2-enoyl-[acyl-carrier protein] + NADH + H+ (R13273, EC 1.3.1.118). Catalysed by meromycolic acid enoyl-[acyl-carrier protein] reductase: A4E84_09150.
- Malonyl-CoA <=> 3,5-Dihydroxyphenylacetyl-CoA. 4 Malonyl-CoA <=> 3,5-Dihydroxyphenylacetyl-CoA + 3 CoA + 4 CO2 + H2O (R06625, EC 2.3.1.246). Catalysed by 3,5-dihydroxyphenylacetyl-CoA synthase: A4E84_04190; isomerase DpgB: A4E84_04185; dehydration protein DpgD: A4E84_04360.
- 3,5-Dihydroxyphenylacetyl-CoA <=> 3,5-Dihydroxyphenylglyoxylate. 3,5-Dihydroxyphenylacetyl-CoA + Oxygen <=> 3,5-Dihydroxyphenylglyoxylate + CoA (R06624, EC 1.13.11.80). Catalysed by (3,5-dihydroxyphenyl)acetyl-CoA 1,2-dioxygenase: A4E84_04180.
- Acetyl-CoA <=> Malonyl-CoA. ATP + Acetyl-CoA + HCO3- <=> ADP + Orthophosphate + Malonyl-CoA (R00742, EC 6.4.1.2). Catalysed by acetyl-CoA/propionyl-CoA/long-chain acyl-CoA carboxylase, biotin carboxylase, biotin carboxyl carrier protein: A4E84_25420.
- Acetaldehyde <=> Acetate. Acetaldehyde + NAD+ + H2O <=> Acetate + NADH + H+ (R00710, EC 1.2.1.3). Catalysed by aldehyde dehydrogenase (NAD+): A4E84_03710, A4E84_08555, A4E84_12050, A4E84_22605, A4E84_25380, A4E84_35915, A4E84_39590.
- Acetate <=> Acetyl-CoA. ATP + Acetate + CoA <=> AMP + Diphosphate + Acetyl-CoA (R00235, EC 6.2.1.1). Catalysed by acetyl-CoA synthetase: A4E84_03125, A4E84_22375, A4E84_32025.
- Propanoyl-CoA + Acetyl-CoA <=> 2-Methylacetoacetyl-CoA. Propanoyl-CoA + Acetyl-CoA <=> CoA + 2-Methylacetoacetyl-CoA (R00927, EC 2.3.1.16). Catalysed by acetyl-CoA acyltransferase: A4E84_00840, A4E84_12140, A4E84_06445, A4E84_30880.
- cis-beta-D-Glucosyl-2-hydroxycinnamate <=> cis-2-Hydroxycinnamate. cis-beta-D-Glucosyl-2-hydroxycinnamate + H2O <=> cis-2-Hydroxycinnamate + D-Glucose (R04998, EC 3.2.1.21). Catalysed by beta-glucosidase: A4E84_12475, A4E84_29020; beta-glucosidase: A4E84_13255, A4E84_14770, A4E84_32965, A4E84_38660.
- Acetaldehyde <=> Acetate. Acetaldehyde + NADP+ + H2O <=> Acetate + NADPH + H+ (R00711, EC 1.2.1.-). Catalysed by aldehyde dehydrogenase: A4E84_05345.
- Malonyl-CoA <=> Dodecanoyl-[acyl-carrier protein]. Malonyl-CoA + Acetyl-CoA <=> Dodecanoyl-[acyl-carrier protein] (R11671). Catalysed by 3-oxoacyl-[acyl-carrier protein] reductase: A4E84_06285, A4E84_06590, A4E84_09155, A4E84_09240, fabG (A4E84_23420), A4E84_29415, A4E84_32395; [acyl-carrier-protein] S-malonyltransferase: A4E84_12440.
- L-Aspartate <=> Oxaloacetate. L-Aspartate + 2-Oxoglutarate <=> Oxaloacetate + L-Glutamate (R00355, EC 2.6.1.1). Catalysed by aspartate aminotransferase: A4E84_24115.
- Phosphoenolpyruvate + Glycerone <=> Pyruvate + Glycerone phosphate (R01012, EC 2.7.1.121). Catalysed by phosphoenolpyruvate---glycerone phosphotransferase subunit DhaK: A4E84_03435.
- Glycerone phosphate <=> sn-Glycerol 1-phosphate. sn-Glycerol 1-phosphate + NAD+ <=> Glycerone phosphate + NADH + H+ (R05679, EC 1.1.1.261). Catalysed by glycerol-1-phosphate dehydrogenase [NAD(P)+]: A4E84_34725.
- Glycerone phosphate <=> sn-Glycerol 1-phosphate. sn-Glycerol 1-phosphate + NADP+ <=> Glycerone phosphate + NADPH + H+ (R05680, EC 1.1.1.261). Catalysed by glycerol-1-phosphate dehydrogenase [NAD(P)+]: A4E84_34725.
- Pyruvate <=> Phosphoenolpyruvate. ATP + Pyruvate <=> ADP + Phosphoenolpyruvate (R00200, EC 2.7.1.40). Catalysed by pyruvate kinase: A4E84_10390, A4E84_27665.
- Pyruvate <=> Acetyl-CoA. Pyruvate + CoA + NAD+ <=> Acetyl-CoA + CO2 + NADH + H+ (R00209, EC 1.2.1.104). Catalysed by pyruvate dehydrogenase E1 component subunit alpha: A4E84_03130; pyruvate dehydrogenase E1 component subunit beta: A4E84_03135; pyruvate dehydrogenase E1 component: A4E84_11300, A4E84_12375; dihydrolipoyl dehydrogenase: A4E84_11285, A4E84_31260; pyruvate dehydrogenase E2 component (dihydrolipoyllysine-residue acetyltransferase): A4E84_03140, A4E84_11290.
- Pyruvate <=> Acetyl-CoA. 2 Reduced ferredoxin + Acetyl-CoA + CO2 + 2 H+ <=> 2 Oxidized ferredoxin + Pyruvate + CoA (R01196, EC 1.2.7.11). Catalysed by 2-oxoglutarate/2-oxoacid ferredoxin oxidoreductase subunit alpha: A4E84_23930; 2-oxoglutarate/2-oxoacid ferredoxin oxidoreductase subunit beta: A4E84_23925.
- Oxaloacetate <=> Phosphoenolpyruvate. GTP + Oxaloacetate <=> GDP + Phosphoenolpyruvate + CO2 (R00431, EC 4.1.1.32). Catalysed by phosphoenolpyruvate carboxykinase (GTP): A4E84_25660.
- Oxaloacetate <=> Phosphoenolpyruvate. ITP + Oxaloacetate <=> IDP + Phosphoenolpyruvate + CO2 (R00726, EC 4.1.1.32). Catalysed by phosphoenolpyruvate carboxykinase (GTP): A4E84_25660.
- 4-Coumarate <=> 4-Hydroxystyrene. 4-Coumarate <=> 4-Hydroxystyrene + CO2 (R02952, EC 4.1.1.102). Catalysed by flavin prenyltransferase: A4E84_23375.
- Sinapyl alcohol <=> Syringyl lignin (R03919, EC 1.11.1.21). Catalysed by catalase-peroxidase: A4E84_38730.
- Dopamine <=> 3,4-Dihydroxyphenylacetaldehyde. Dopamine + H2O + Oxygen <=> 3,4-Dihydroxyphenylacetaldehyde + Ammonia + Hydrogen peroxide (R04300, EC 1.4.3.21). Catalysed by primary-amine oxidase: A4E84_31285.
- 3-(4-Hydroxyphenyl)pyruvate <=> (S)-4-Hydroxymandelate. 3-(4-Hydroxyphenyl)pyruvate + Oxygen <=> (S)-4-Hydroxymandelate + CO2 (R06632, EC 1.13.11.46). Catalysed by 4-hydroxymandelate synthase: A4E84_04200, A4E84_32820.
- L-Tyrosine <=> 3,4-Dihydroxy-L-phenylalanine. L-Tyrosine + Oxygen <=> 3,4-Dihydroxy-L-phenylalanine + H2O (R00731, EC 1.14.18.1). Catalysed by tyrosinase: A4E84_02435, A4E84_14195.
- L-Tyrosine <=> 3-(4-Hydroxyphenyl)pyruvate. L-Tyrosine + 2-Oxoglutarate <=> 3-(4-Hydroxyphenyl)pyruvate + L-Glutamate (R00734, EC 2.6.1.1, 2.6.1.9). Catalysed by aspartate aminotransferase: A4E84_24115; histidinol-phosphate aminotransferase: A4E84_09380, A4E84_10600, A4E84_19800, A4E84_32760.
- L-Tyrosine <=> Tyramine. L-Tyrosine <=> Tyramine + CO2 (R00736, EC 4.1.1.25). Catalysed by tyrosine decarboxylase / aspartate 1-decarboxylase: A4E84_01155.
- Tyramine <=> Dopamine. Tyramine + Oxygen + NADH + H+ <=> Dopamine + NAD+ + H2O (R02383, EC 1.14.18.1). Catalysed by tyrosinase: A4E84_02435, A4E84_14195.
- Coniferyl alcohol <=> Guaiacyl lignin (R02596, EC 1.11.1.21). Catalysed by catalase-peroxidase: A4E84_38730.
- 4-Coumaryl alcohol <=> p-Hydroxyphenyl lignin (R04007, EC 1.11.1.21). Catalysed by catalase-peroxidase: A4E84_38730.
- all-trans-Neurosporene <=> beta-Zeacarotene (R04801, EC 5.5.1.19). Catalysed by lycopene beta-cyclase: A4E84_26090.
- Isopentenyl diphosphate + Geranyl diphosphate <=> 2-cis,6-trans-Farnesyl diphosphate. Geranyl diphosphate + Isopentenyl diphosphate <=> 2-cis,6-trans-Farnesyl diphosphate + Diphosphate (R08528, EC 2.5.1.68). Catalysed by short-chain Z-isoprenyl diphosphate synthase: A4E84_25905.
- Dimethylallyl diphosphate <=> tRNA containing 6-isopentenyladenosine. Dimethylallyl diphosphate + tRNA adenine <=> Diphosphate + tRNA containing 6-isopentenyladenosine (R01122, EC 2.5.1.75). Catalysed by tRNA dimethylallyltransferase: A4E84_29570.
- Dimethylallyl diphosphate <=> 1-Hydroxy-2-methyl-2-butenyl 4-diphosphate. Dimethylallyl diphosphate + 2 Oxidized ferredoxin + H2O <=> 1-Hydroxy-2-methyl-2-butenyl 4-diphosphate + 2 Reduced ferredoxin + 2 H+ (R08210, EC 1.17.7.4). Catalysed by 4-hydroxy-3-methylbut-2-en-1-yl diphosphate reductase: A4E84_26045.
- Chorismate <=> 3-[(1-Carboxyvinyl)oxy]benzoate. Chorismate <=> 3-[(1-Carboxyvinyl)oxy]benzoate + H2O (R10666, EC 4.2.1.151). Catalysed by chorismate dehydratase: A4E84_23455.
- 3-[(1-Carboxyvinyl)oxy]benzoate <=> 6-Amino-6-deoxyfutalosine. S-Adenosyl-L-methionine + 3-[(1-Carboxyvinyl)oxy]benzoate + H2O <=> 6-Amino-6-deoxyfutalosine + L-Methionine + HCO3- (R10667, EC 2.5.1.120). Catalysed by aminodeoxyfutalosine synthase: A4E84_23385.
- Dehypoxanthine futalosine <=> Cyclic dehypoxanthine futalosine. Dehypoxanthine futalosine + S-Adenosyl-L-methionine <=> Cyclic dehypoxanthine futalosine + 5'-Deoxyadenosine + L-Methionine (R08588, EC 1.21.98.1). Catalysed by cyclic dehypoxanthinyl futalosine synthase: A4E84_23660.
- Cyclic dehypoxanthine futalosine <=> 1,4-Dihydroxy-6-naphthoate. Cyclic dehypoxanthine futalosine <=> 1,4-Dihydroxy-6-naphthoate + Glycerone (R08589, EC 4.1.99.29). Catalysed by 5,8-dihydroxy-2-naphthoate synthase: A4E84_17900.
- Menaquinone <=> Menaquinol. Menaquinone + H+ + NADH <=> Menaquinol + NAD+ (R02964, EC 1.6.5.2). Catalysed by NAD(P)H dehydrogenase (quinone): A4E84_23915.
- 6-Amino-6-deoxyfutalosine <=> Futalosine. 6-Amino-6-deoxyfutalosine + H2O <=> Futalosine + Ammonia (R10695, EC 3.5.4.40). Catalysed by aminodeoxyfutalosine deaminase: A4E84_28935.
- Futalosine <=> Dehypoxanthine futalosine. Futalosine + H2O <=> Dehypoxanthine futalosine + Hypoxanthine (R08587, EC 3.2.2.26). Catalysed by futalosine hydrolase: A4E84_17895.
- 2,3-Dihydroxybenzoate <=> Enterochelin. 6 ATP + 3 2,3-Dihydroxybenzoate + 3 L-Serine <=> Enterochelin + 6 AMP + 6 Diphosphate (R07644, EC 6.3.2.14). Catalysed by enterobactin synthetase component D / holo-[acyl-carrier protein] synthase: A4E84_34265.
- Phylloquinol <=> Phylloquinone. Phylloquinone + NADH + H+ <=> Phylloquinol + NAD+ (R03816, EC 1.6.5.2). Catalysed by NAD(P)H dehydrogenase (quinone): A4E84_23915.
- L-Valine <=> 3-Methyl-2-oxobutanoic acid. L-Valine + Pyruvate <=> 3-Methyl-2-oxobutanoic acid + L-Alanine (R01215, EC 2.6.1.66). Catalysed by alanine-synthesizing transaminase: A4E84_25710, A4E84_32235.
- L-Valine <=> 3-Methyl-2-oxobutanoic acid. L-Valine + H2O + NAD+ <=> 3-Methyl-2-oxobutanoic acid + Ammonia + NADH + H+ (R01434, EC 1.4.1.23). Catalysed by valine dehydrogenase (NAD+): A4E84_19130.
- 2-Oxoglutarate <=> Succinyl-CoA. 2 Reduced ferredoxin + Succinyl-CoA + CO2 + 2 H+ <=> 2 Oxidized ferredoxin + 2-Oxoglutarate + CoA (R01197, EC 1.2.7.11, 1.2.7.3). Catalysed by 2-oxoglutarate/2-oxoacid ferredoxin oxidoreductase subunit alpha: A4E84_23930; 2-oxoglutarate/2-oxoacid ferredoxin oxidoreductase subunit beta: A4E84_23925.
- 2-Oxoglutarate <=> Succinyl-CoA. 2-Oxoglutarate + CoA + NAD+ <=> Succinyl-CoA + CO2 + NADH + H+ (R08549, EC 1.2.1.105). Catalysed by dihydrolipoyl dehydrogenase: A4E84_11285, A4E84_31260; multifunctional 2-oxoglutarate metabolism enzyme: kgd (A4E84_27060).
- L-Glutamate <=> 2-Oxoglutarate. 2 L-Glutamate + NADP+ <=> L-Glutamine + 2-Oxoglutarate + NADPH + H+ (R00114, EC 1.4.1.13). Catalysed by glutamate synthase (NADPH) large chain: A4E84_10480; glutamate synthase (NADPH) small chain: gltD (A4E84_10130), gltD (A4E84_10475).
- L-Glutamate <=> L-Glutamyl 5-phosphate. ATP + L-Glutamate <=> ADP + L-Glutamyl 5-phosphate (R00239, EC 2.7.2.11). Catalysed by glutamate 5-kinase: A4E84_13555.
- L-Glutamate <=> N-Acetyl-L-glutamate. Acetyl-CoA + L-Glutamate <=> CoA + N-Acetyl-L-glutamate (R00259, EC 2.3.1.1). Catalysed by amino-acid N-acetyltransferase: A4E84_22815; glutamate N-acetyltransferase / amino-acid N-acetyltransferase: A4E84_07840; N-acetylglutamate synthase: A4E84_26335.
- N-Acetyl-L-glutamate <=> N-Acetyl-L-glutamate 5-phosphate. ATP + N-Acetyl-L-glutamate <=> ADP + N-Acetyl-L-glutamate 5-phosphate (R02649, EC 2.7.2.8). Catalysed by acetylglutamate kinase: A4E84_07835, A4E84_35405.
- L-Glutamate + L-Aspartate 4-semialdehyde <=> 2-Oxoglutarate + L-2,4-Diaminobutanoate (R06977, EC 2.6.1.76). Catalysed by diaminobutyrate-2-oxoglutarate transaminase: A4E84_09410, A4E84_29615, A4E84_36770.
- Links L-2,4-Diaminobutanoate and 1,3-Diaminopropane. L-2,4-Diaminobutanoate <=> 1,3-Diaminopropane + CO2 (R07650, EC 4.1.1.86). Catalysed by L-2,4-diaminobutyrate decarboxylase: A4E84_10410.
- Uroporphyrinogen I <=> Coproporphyrinogen I. Uroporphyrinogen I <=> Coproporphyrinogen I + 4 CO2 (R04972, EC 4.1.1.37). Catalysed by uroporphyrinogen decarboxylase: A4E84_30925.
- Coproporphyrinogen III <=> Coproporphyrin III. Coproporphyrinogen III + 3 Oxygen <=> Coproporphyrin III + 3 Hydrogen peroxide (R04178, EC 1.3.3.15). Catalysed by protoporphyrinogen/coproporphyrinogen III oxidase: A4E84_04405, A4E84_30955.
- Protoporphyrin <=> Magnesium protoporphyrin. ATP + Protoporphyrin + Magnesium cation + H2O <=> ADP + Orthophosphate + Magnesium protoporphyrin + 2 H+ (R03877, EC 6.6.1.1). Catalysed by magnesium chelatase subunit D: A4E84_09335.
- Heme <=> Heme O. Heme + H2O + trans,trans-Farnesyl diphosphate <=> Heme O + Diphosphate (R07411, EC 2.5.1.141). Catalysed by heme o synthase: A4E84_09810.
- Heme O <=> Heme A. Heme O + H2O + 2 Acceptor <=> Heme A + 2 Reduced acceptor (R07412, EC 1.17.99.9). Catalysed by heme a synthase: A4E84_09795.
- Heme <=> Biliverdin. Heme + 6 Reduced ferredoxin + 3 Oxygen + 6 H+ <=> Biliverdin + Fe2+ + CO + 6 Oxidized ferredoxin + 3 H2O (R11579, EC 1.14.15.20). Catalysed by heme oxygenase (biliverdin-producing, ferredoxin): A4E84_11710.
- 3-Phospho-D-glycerate <=> 3-Phospho-D-glyceroyl phosphate. ATP + 3-Phospho-D-glycerate <=> ADP + 3-Phospho-D-glyceroyl phosphate (R01512, EC 2.7.2.3). Catalysed by phosphoglycerate kinase: pgk (A4E84_09915).
- 3-Phospho-D-glycerate <=> 3-Phosphonooxypyruvate. 3-Phospho-D-glycerate + NAD+ <=> 3-Phosphonooxypyruvate + NADH + H+ (R01513, EC 1.1.1.95). Catalysed by D-3-phosphoglycerate dehydrogenase / 2-oxoglutarate reductase: A4E84_13880, A4E84_22025, A4E84_28200, A4E84_39235.
- L-Serine <=> Pyruvate. L-Serine <=> Pyruvate + Ammonia (R00220, EC 4.3.1.17, 4.3.1.19). Catalysed by L-serine dehydratase: A4E84_27965, A4E84_39385; threonine dehydratase: A4E84_02365, A4E84_25560.
- L-Serine <=> O-Phospho-L-serine. O-Phospho-L-serine + H2O <=> L-Serine + Orthophosphate (R00582, EC 3.1.3.3). Catalysed by phosphoserine phosphatase: A4E84_09120.
- O-Phospho-L-serine <=> 3-Phosphonooxypyruvate. O-Phospho-L-serine + 2-Oxoglutarate <=> 3-Phosphonooxypyruvate + L-Glutamate (R04173, EC 2.6.1.52). Catalysed by phosphoserine aminotransferase: A4E84_17755.
- L-Serine <=> L-Cysteine. L-Serine + Hydrogen sulfide <=> L-Cysteine + H2O (R00891, EC 4.2.1.22). Catalysed by cystathionine beta-synthase: A4E84_16190.
- L-Serine <=> L-Cystathionine. L-Serine + L-Homocysteine <=> L-Cystathionine + H2O (R01290, EC 4.2.1.22). Catalysed by cystathionine beta-synthase: A4E84_16190.
- L-Cystathionine <=> L-Cysteine. L-Cystathionine + H2O <=> L-Cysteine + Ammonia + 2-Oxobutanoate (R01001, EC 4.4.1.1). Catalysed by cystathionine gamma-lyase: A4E84_19865.
- L-Cystathionine <=> L-Homocysteine. L-Cystathionine + H2O <=> L-Homocysteine + Ammonia + Pyruvate (R01286, EC 4.4.1.13). Catalysed by cysteine-S-conjugate beta-lyase: A4E84_38095.
- L-Homocysteine <=> L-Methionine. 5-Methyltetrahydrofolate + L-Homocysteine <=> Tetrahydrofolate + L-Methionine (R00946, EC 2.1.1.13). Catalysed by 5-methyltetrahydrofolate--homocysteine methyltransferase: A4E84_08260.
- 2-(2'-Methylthio)ethylmalic acid <=> 3-(2'-Methylthio)ethylmalic acid (R08620, EC 4.2.1.170). Catalysed by 3-isopropylmalate/(R)-2-methylmalate dehydratase large subunit: A4E84_28450.
- 2-Oxo-5-methylthiopentanoic acid <=> Homomethionine. 2-Oxo-5-methylthiopentanoic acid + L-Amino acid <=> Homomethionine + 2-Oxo acid (R08622, EC 2.6.1.-). Catalysed by branched-chain amino acid aminotransferase: A4E84_07635, A4E84_28270.
- L-Homocysteine <=> L-Methionine. S-Methyl-L-methionine + L-Homocysteine <=> 2 L-Methionine (R11063, EC 2.1.1.10). Catalysed by homocysteine S-methyltransferase: A4E84_31550.
- D-Glycerate <=> 2-Phospho-D-glycerate. D-Glycerate + ATP <=> 2-Phospho-D-glycerate + ADP (R08572, EC 2.7.1.165). Catalysed by glycerate 2-kinase: A4E84_11085, A4E84_33235.
- 2-Phospho-D-glycerate <=> Phosphoenolpyruvate. 2-Phospho-D-glycerate <=> Phosphoenolpyruvate + H2O (R00658, EC 4.2.1.11). Catalysed by enolase 1/2/3: eno (A4E84_16270), A4E84_39180.
- 2-Phospho-D-glycerate <=> 3-Phospho-D-glycerate (R01518, EC 5.4.2.11). Catalysed by 2,3-bisphosphoglycerate-dependent phosphoglycerate mutase: A4E84_18320.
- Ammonia <=> L-Glutamine. L-Glutamine + H2O <=> L-Glutamate + Ammonia (R00256, EC 3.5.1.2, 6.3.5.5). Catalysed by glutaminase: A4E84_03570; carbamoyl-phosphate synthase large subunit: carB; carbamoyl-phosphate synthase small subunit: A4E84_07270; phosphoribosylformylglycinamidine synthase subunit PurQ / glutaminase: A4E84_19175.
- L-Proline <=> (S)-1-Pyrroline-5-carboxylate. L-Proline + NAD+ <=> (S)-1-Pyrroline-5-carboxylate + NADH + H+ (R01248, EC 1.5.1.2). Catalysed by pyrroline-5-carboxylate reductase: A4E84_22985.
- L-Proline <=> (S)-1-Pyrroline-5-carboxylate. L-Proline + NADP+ <=> (S)-1-Pyrroline-5-carboxylate + NADPH + H+ (R01251, EC 1.5.1.2). Catalysed by pyrroline-5-carboxylate reductase: A4E84_22985.
- L-Proline <=> (S)-1-Pyrroline-5-carboxylate. L-Proline + Quinone <=> (S)-1-Pyrroline-5-carboxylate + Hydroquinone (R01253, EC 1.5.5.2). Catalysed by proline dehydrogenase: A4E84_28245.
- ATP + Glycerol <=> ADP + sn-Glycerol 3-phosphate (R00847, EC 2.7.1.30). Catalysed by glycerol kinase: glpK (A4E84_06870), glpK (A4E84_08275).
- Links sn-Glycerol 3-phosphate and Glycerol. sn-Glycerol 3-phosphate + H2O <=> Glycerol + Orthophosphate (R00841, EC 3.1.3.21). Catalysed by glycerol-1-phosphatase: A4E84_09000.
- Links D-Glyceraldehyde and D-Glycerate. D-Glyceraldehyde + NAD+ + H2O <=> D-Glycerate + NADH + H+ (R01752, EC 1.2.1.3). Catalysed by aldehyde dehydrogenase (NAD+): A4E84_03710, A4E84_08555, A4E84_12050, A4E84_22605, A4E84_25380, A4E84_35915, A4E84_39590.
- CDP-diacylglycerol <=> Phosphatidylserine. CDP-diacylglycerol + L-Serine <=> CMP + Phosphatidylserine (R01800, EC 2.7.8.8). Catalysed by CDP-diacylglycerol---serine O-phosphatidyltransferase: A4E84_33240.
- Phosphatidylserine <=> Phosphatidylethanolamine. Phosphatidylserine <=> Phosphatidylethanolamine + CO2 (R02055, EC 4.1.1.65). Catalysed by phosphatidylserine decarboxylase: A4E84_33245.
